# Cardiolipin Biosynthesis CL(i-12:0/a-17:0/a-15:0/a-13:0) (SMP0050128, PW051036)

Organism: Homo sapiens
Category: Disease

## Reactions
1. NADH + Dihydroxyacetone phosphate + Hydrogen Ion => NAD + Glycerol 3-phosphate; enzyme: Glycerol-3-phosphate dehydrogenase [NAD(+)], cytoplasmic (GPD1)
2. Isododecanoyl-CoA + Glycerol 3-phosphate => Coenzyme A + LPA(i-12:0/0:0); enzyme: Glycerol-3-phosphate acyltransferase 1, mitochondrial (GPAM)
3. LPA(i-12:0/0:0) + Anteisoheptadecanoyl-CoA => Coenzyme A + PA(i-12:0/a-17:0); enzyme: 1-acyl-sn-glycerol-3-phosphate acyltransferase epsilon (AGPAT5)
4. Cytidine triphosphate + PA(i-12:0/a-17:0) => CDP-DG(i-12:0/a-17:0) + Pyrophosphate; enzyme: Phosphatidate cytidylyltransferase 2 (CDS2); EC 2.7.7.41
5. CDP-DG(i-12:0/a-17:0) + Glycerol 3-phosphate => Cytidine monophosphate + PGP(i-12:0/a-17:0); enzyme: CDP-diacylglycerol--glycerol-3-phosphate 3-phosphatidyltransferase, mitochondrial (PGS1); EC 2.7.8.5
6. Water + PGP(i-12:0/a-17:0) => Phosphate + PG(i-12:0/a-17:0); enzyme: Phosphatidylglycerophosphatase and protein-tyrosine phosphatase 1 (PTPMT1)
7. CDP-DG(a-15:0/a-13:0) + PG(i-12:0/a-17:0) => Cytidine monophosphate + CL(i-12:0/a-17:0/a-15:0/a-13:0); enzyme: Cardiolipin synthase (CRLS1)

## Linked pathways
Glycolysis via Dihydroxyacetone phosphate

## Proteins
Phosphatidate cytidylyltransferase 2 (CDS2, O95674); Cardiolipin synthase (CRLS1, Q9UJA2); CDP-diacylglycerol--glycerol-3-phosphate 3-phosphatidyltransferase, mitochondrial (PGS1, Q32NB8); Glycerol-3-phosphate acyltransferase 1, mitochondrial (GPAM, Q9HCL2); Glycerol-3-phosphate dehydrogenase [NAD(+)], cytoplasmic (GPD1, P21695); Phosphatidylglycerophosphatase and protein-tyrosine phosphatase 1 (PTPMT1, Q8WUK0); 1-acyl-sn-glycerol-3-phosphate acyltransferase epsilon (AGPAT5, Q9NUQ2)

## Metabolites
Anteisoheptadecanoyl-CoA; CDP-DG(a-15:0/a-13:0); CDP-DG(i-12:0/a-17:0); CL(i-12:0/a-17:0/a-15:0/a-13:0); Coenzyme A; Cytidine monophosphate; Cytidine triphosphate; Dihydroxyacetone phosphate; Glycerol 3-phosphate; Hydrogen Ion; Isododecanoyl-CoA; LPA(i-12:0/0:0); NAD; NADH; PA(i-12:0/a-17:0); PG(i-12:0/a-17:0); PGP(i-12:0/a-17:0); Phosphate; Pyrophosphate; Water

## Description
Cardiolipin (CL) is an important component of the inner mitochondrial membrane where it constitutes about 20% of the total lipid composition. It is essential for the optimal function of numerous enzymes that are involved in mitochondrial energy metabolism. (Wikipedia) Cardiolipin biosynthesis occurs mainly in the mitochondria, but there also exists an alternative synthesis route for CDP-diacylglycerol that takes place in the endoplasmic reticulum. This second route may supplement this pathway. All membrane-localized enzymes are coloured dark green in the image. First, dihydroxyacetone phosphate (or glycerone phosphate) from glycolysis is used by the cytosolic enzyme glycerol-3-phosphate dehydrogenase [NAD(+)] to synthesize sn-glycerol 3-phosphate. Second, the mitochondrial outer membrane enzyme glycerol-3-phosphate acyltransferase esterifies an acyl-group to the sn-1 position of sn-glycerol 3-phosphate to form 1-acyl-sn-glycerol 3-phosphate (lysophosphatidic acid or LPA). Third, the enzyme 1-acyl-sn-glycerol-3-phosphate acyltransferase converts LPA into phosphatidic acid (PA or 1,2-diacyl-sn-glycerol 3-phosphate) by esterifying an acyl-group to the sn-2 position of the glycerol backbone. PA is then transferred to the inner mitochondrial membrane to continue cardiolipin synthesis. Fourth, magnesium-dependent phosphatidate cytidylyltransferase catalyzes the conversion of PA into CDP-diacylglycerol. Fifth, CDP-diacylglycerol--glycerol-3-phosphate 3-phosphatidyltransferase synthesizes phosphatidylglycerophosphate (PGP). Sixth, phosphatidylglycerophosphatase and protein-tyrosine phosphatase dephosphorylates PGP to form phosphatidylglycerol (PG). Last, cardiolipin synthase catalyzes the synthesis of cardiolipin by transferring a phosphatidyl group from a second CDP-diacylglycerol to PG. It requires a divalent metal cation cofactor. Newly synthesized cardiolipins undergo remodeling, a process carried out by the enzyme tafazzin. A mutated tafazzin gene disrupts this post-synthetic remodeling and causes Barth syndrome (BTHS), an X-linked human disease (PMID: 16973164). BTHS patients seem to lack acyl specificity and consequently, many potential cardiolipin species can exist (PMID: 16226238).

## References
PMID 16678169, PMID 21173190, PMID 22409430, PMID 18238778, PMID 16460752, PMID 24549054, PMID 7772607, PMID 14702039, PMID 17974005